515621.3 (emmamglass/PATHGENN): One carbon pool by folate
Organism: Clostridium botulinum Ba4 str. 657
17 reactions and 16 genes.
The model file names no subsystems; reactions are grouped by the subsystem or pathway that their identifiers have in BiGG, VMH, KEGG or MetaCyc, so a group may be only a fragment of its pathway.
Gene identifiers with a prefix, such as cbi:CLJ_B0768, appear to be sequence matches in KEGG and can belong to other species.

1. RXN-6321 (rxn24149_c), EC 2.1.2.10
   5-Formyltetrahydrofolate + H+ => H2O + 5-10-Methenyltetrahydrofolate  (cytosol)
   Genes: cbi:CLJ_B0768

2. N2-Formyl-N1-(5-phospho-D-ribosyl)glycinamide formyltransferase (rxn35343_c), EC 2.1.2.2
   N-Formyl-GAR + 2 H+ + Tetrahydrofolate <=> 5-10-Methenyltetrahydrofolate + GAR + H2O  (cytosol)
   Genes: cbi:CLJ_B3129

3. Methenyltetrahydrofolate Cyclohydrolase (rxn35246_c), EC 3.5.4.9
   H+ + 10-Formyltetrahydrofolate <=> H2O + 5-10-Methenyltetrahydrofolate  (cytosol)
   Genes: cbi:CLJ_B1213 or pbk:Back11_04660

4. Methylenetetrahydrofolate Dehydrogenase (Nadp+) (rxn32777_c), EC 1.5.1.5
   NADPH + 5-10-Methenyltetrahydrofolate <=> NADP + 5-10-Methylenetetrahydrofolate  (cytosol)
   Genes: cbi:CLJ_B1213 or pbk:Back11_04660

5. 5-Methyltetrahydrofolate:Nad+ Oxidoreductase (rxn35346_c), EC 1.5.1.20
   NADH + H+ + 5-10-Methylenetetrahydrofolate <=> NAD + 5-Methyltetrahydrofolate  (cytosol)
   Genes: cbi:CLJ_B1732 or bbar:RHAL1_02630

6. 5,10-methylenetetrahydrofolate reductase (FADH)-(NADP) (rxn31870_c), EC 1.5.1.20
   NADPH + H+ + 5-10-Methylenetetrahydrofolate <=> NADP + 5-Methyltetrahydrofolate  (cytosol)
   Genes: cbi:CLJ_B1732 or bbar:RHAL1_02630

7. 5-Formiminotetrahydrofolate ammonia-lyase (cyclizing) (rxn01654_c), EC 4.3.1.4
   5-Formiminotetrahydrofolate + 2 H+ <=> NH3 + 5-10-Methenyltetrahydrofolate  (cytosol)
   Genes: ttr:Tter_0694

8. 5-Formyltetrahydrofolate:L-glutamate N-formiminotransferase (rxn02283_c), EC 2.1.2.5
   L-Glutamate + 5-Formyltetrahydrofolate => N-Formyl-L-glutamate + H+ + Tetrahydrofolate  (cytosol)
   Genes: ttr:Tter_0694

9. 10-Formyltetrahydrofolate:L-methionyl-tRNA N-formyltransferase (rxn30128_c), EC 2.1.2.9
   10-Formyltetrahydrofolate + L-Methionyl-tRNA <=> Tetrahydrofolate + N-Formylmethionyl-tRNA + H+  (cytosol)
   Genes: thef:E1B22_08265 or cbi:CLJ_B2739 or srb:P148_SR1C001G0826 or tmr:Tmar_0918

10. Formate--Tetrahydrofolate Ligase (rxn31923_c), EC 6.3.4.3
   ATP + Formate + Tetrahydrofolate <=> ADP + Phosphate + 10-Formyltetrahydrofolate  (cytosol)
   Genes: cbi:CLJ_B3847

11. 5,6,7,8-Tetrahydrofolate:Nadp+ Oxidoreductase (rxn12649_c), EC 1.5.1.3
   Folate + 2 NADPH + 2 H+ <=> 2 NADP + Tetrahydrofolate  (cytosol)
   Genes: magq:MGMAQ_1565 or tmm:Tmari_1650

12. 5,6,7,8-tetrahydrofolate:NADP+ oxidoreductase (rxn30104_c), EC 1.5.1.3
   NADP + Tetrahydrofolate <=> NADPH + H+ + Dihydrofolate  (cytosol)
   Genes: magq:MGMAQ_1565 or tmm:Tmari_1650

13. Dihydrofolate:NAD+ oxidoreductase (rxn01601_c), EC 1.5.1.3
   NAD + Dihydrofolate <=> NADH + H+ + Folate  (cytosol)
   Genes: magq:MGMAQ_1565 or tmm:Tmari_1650

14. 5,6,7,8-Tetrahydrofolate:NAD+ oxidoreductase (rxn14120_c), EC 1.5.1.3
   2 NAD + Tetrahydrofolate <=> 2 NADH + 2 H+ + Folate  (cytosol)
   Genes: magq:MGMAQ_1565 or tmm:Tmari_1650

15. Dihydrofolate:NADP+ oxidoreductase (rxn01602_c), EC 1.5.1.3
   NADP + Dihydrofolate <=> NADPH + H+ + Folate  (cytosol)
   Genes: magq:MGMAQ_1565 or tmm:Tmari_1650

16. 5,6,7,8-Tetrahydrofolate:NAD+ oxidoreductase (rxn32434_c), EC 1.5.1.3
   NADH + H+ + Dihydrofolate <=> NAD + Tetrahydrofolate  (cytosol)
   Genes: magq:MGMAQ_1565 or tmm:Tmari_1650

17. 5-Formyltetrahydrofolate Cyclo-Ligase (rxn32228_c), EC 6.3.3.2
   ATP + 5-Formyltetrahydrofolate => ADP + Phosphate + 5-10-Methenyltetrahydrofolate  (cytosol)
   Genes: rum:CK1_06990 or cbi:CLJ_B2837